Flagellar assembly - Legionella pneumophila subsp. pneumophila HL06041035 (serogroup 1)
KEGG pathway lph02040
Organism: Legionella pneumophila subsp. pneumophila HL06041035 (serogroup 1) (Prokaryotes > Bacteria > other Gammaproteobacteria > Legionella)
Genes are placed on KEGG's reference pathway by orthology. The organism may not use every step.
Class: Cellular Processes > Cell motility

Genes:
* flgA (LPV_1045): flagellar basal body P-ring formation protein FlgA [K02386]
* flgB (LPV_1373): flagellar basal-body rod protein FlgB [K02387]
* flgC (LPV_1374): flagellar basal-body rod protein FlgC [K02388]
* flgD (LPV_1375): flagellar basal-body rod modification protein FlgD [K02389]
* flgE (LPV_1376): flagellar hook protein FlgE [K02390]
* flgF (LPV_1377): flagellar basal-body rod protein FlgF [K02391]
* flgG (LPV_1378): flagellar basal-body rod protein FlgG [K02392]
* flgH (LPV_1379): flagellar L-ring protein FlgH [K02393]
* flgI (LPV_1380): flagellar P-ring protein FlgI [K02394]
* flgJ (LPV_1381): peptidoglycan hydrolase FlgJ [K02395]
* flgK (LPV_1382): flagellar hook-associated protein 1 [K02396]
* flgL (LPV_1383): flagellar hook-associated protein 3 FlgL [K02397]
* flgM (LPV_1044): negative regulator of flagellin synthesis FlgM [K02398]
* LPV_1043: flagellar biosynthesis protein FlgN [K02399]
* flhA (LPV_2054): flagellar biosynthesis protein FlhA [K02400]
* flhB (LPV_2055): flagellar biosynthesis protein FlhB [K02401]
* fliA (LPV_2051): RNA polymerase sigma factor FliA [K02405]
* flaA (LPV_1451): flagellin [K02406]
* fliD (LPV_1449): flagellar hook-associated protein 2 [K02407]
* fliE (LPV_2030): flagellar hook-basal body complex protein FliE [K02408]
* fliF (LPV_2029): flagellar M-ring protein FliF [K02409]
* fliG (LPV_2028): flagellar motor switch protein FliG [K02410]
* fliH (LPV_2027): flagellar assembly protein FliH [K02411]
* fliI (LPV_2026): flagellum-specific ATP synthase [K02412; EC 7.4.2.8]
* LPV_2025: flagellar protein FliJ [K02413]
* LPV_1952: flagellar hook-length control protein FliK [K02414]
* fliM (LPV_2062): flagellar motor switch protein FliM [K02416]
* fliN (LPV_2061): flagellar motor switch protein FliN [K02417]
* fliO (LPV_2060): flagellar protein FliO/FliZ [K02418]
* fliP (LPV_2059): flagellar biosynthesis protein FliP [K02419]
* fliQ (LPV_2058): flagellar biosynthesis protein FliQ [K02420]
* fliR (LPV_2056): flagellar biosynthesis protein FliR [K02421]
* fliS (LPV_1448): flagellar secretion chaperone FliS [K02422]
* motA (LPV_2050): chemotaxis protein MotA [K02556]
* motA2 (LPV_2587): chemotaxis protein MotA [K02556]
* motB (LPV_2049): chemotaxis protein MotB [K02557]
* motB2 (LPV_2588): chemotaxis protein MotB [K02557]
* rpoD (LPV_2636): RNA polymerase primary sigma factor [K03086]
* rpoN (LPV_0579): RNA polymerase sigma-54 factor [K03092]
* fleQ (LPV_0982): sigma-54 dependent transcriptional regulator, flagellar regulatory protein [K10941]
* fleR (LPV_2031): two-component system, response regulator FlrC [K10943]
* LPV_3349: sodium-type flagellar protein MotY [K21218]
